Pathway: Ascorbate and aldarate metabolism - Psychrobacter sp. P2G3
KEGG pathway pspg00053
Organism: Psychrobacter sp. P2G3 (Prokaryotes > Bacteria > other Gammaproteobacteria > Psychrobacter)
Derived from the reference map by orthology, which does not show that the pathway is active here.
Class: Metabolism > Carbohydrate metabolism

## Reactions
* UDP-glucose => UDP-glucuronate. UDP-glucose + H2O + 2 NAD+ <=> UDP-glucuronate + 2 NADH + 2 H+ (R00286, EC 1.1.1.22). Catalysed by UDPglucose 6-dehydrogenase: AK823_00720.
* D-Glucuronolactone <=> D-Glucarate. D-Glucuronolactone + NAD+ + 2 H2O <=> D-Glucarate + NADH + H+ (R02957, EC 1.2.1.3). Catalysed by aldehyde dehydrogenase (NAD+): AK823_05680.
* 2,5-Dioxopentanoate <=> 2-Oxoglutarate. 2,5-Dioxopentanoate + NADP+ + H2O <=> 2-Oxoglutarate + NADPH + H+ (R00264, EC 1.2.1.3). Catalysed by aldehyde dehydrogenase (NAD+): AK823_05680.
